Transport reactions in Homo sapiens (part 1 of 21)
Subsystem of blankName (saracardoso/Metabolic_Models), a genome-scale metabolic model of Homo sapiens. It holds 4034 reactions and 586 genes.

1. MAR07294
   glucosyl-(alpha-D-mannosyl)6-beta-D-mannosyl-diacetylchitobiosyl-L-asparagine (protein) [endoplasmic reticulum] -> glucosyl-(alpha-D-mannosyl)6-beta-D-mannosyl-diacetylchitobiosyl-L-asparagine (protein) [Golgi apparatus]

2. MAR07295
   (alpha-D-Glucosyl)3-(alpha-D-mannosyl)8-beta-D-mannosyl-diacetylchitobiosyl-L-asparagine (protein) [endoplasmic reticulum] -> (alpha-D-Glucosyl)3-(alpha-D-mannosyl)8-beta-D-mannosyl-diacetylchitobiosyl-L-asparagine (protein) [Golgi apparatus] Closed in the default model.

3. MAR07296
   (alpha-D-Glucosyl)2-(alpha-D-mannosyl)8-beta-D-mannosyl-diacetylchitobiosyl-L-asparagine (protein) [endoplasmic reticulum] -> (alpha-D-Glucosyl)2-(alpha-D-mannosyl)8-beta-D-mannosyl-diacetylchitobiosyl-L-asparagine (protein) [Golgi apparatus] Closed in the default model.

4. MAR07297
   (alpha-D-Glucosyl)-(alpha-D-mannosyl)8-beta-D-mannosyl-diacetylchitobiosyl-L-asparagine (protein) [endoplasmic reticulum] -> (alpha-D-Glucosyl)-(alpha-D-mannosyl)8-beta-D-mannosyl-diacetylchitobiosyl-L-asparagine (protein) [Golgi apparatus] Closed in the default model.

5. MAR07298
   glucosyl-(alpha-D-mannosyl)7-beta-D-mannosyl-diacetylchitobiosyl-L-asparagine, isoform B (protein) [endoplasmic reticulum] -> glucosyl-(alpha-D-mannosyl)7-beta-D-mannosyl-diacetylchitobiosyl-L-asparagine, isoform B (protein) [Golgi apparatus] Closed in the default model.

6. MAR07299
   glucosyl-(alpha-D-mannosyl)7-beta-D-mannosyl-diacetylchitobiosyl-L-asparagine, isoform C (protein) [endoplasmic reticulum] -> glucosyl-(alpha-D-mannosyl)7-beta-D-mannosyl-diacetylchitobiosyl-L-asparagine, isoform C (protein) [Golgi apparatus] Closed in the default model.

7. MAR07300
   (alpha-D-mannosyl)7-beta-D-mannosyl-diacetylchitobiosyl-L-asparagine, isoform B (protein) [endoplasmic reticulum] -> (alpha-D-mannosyl)7-beta-D-mannosyl-diacetylchitobiosyl-L-asparagine, isoform B (protein) [Golgi apparatus] Closed in the default model.

8. MAR02514
   (4Z,7Z,10Z,13Z,16Z,19Z)-docosahexaenoyl-CoA [cytosol] <-> (4Z,7Z,10Z,13Z,16Z,19Z)-docosahexaenoyl-CoA [peroxisome]

9. MAR02412
   (4Z,7Z,10Z,13Z,16Z)-docosapentaenoyl-CoA [cytosol] <-> (4Z,7Z,10Z,13Z,16Z)-docosapentaenoyl-CoA [peroxisome]

10. MAR03106
   acetyl-CoA [cytosol] <-> acetyl-CoA [peroxisome]

11. MAR03481
   phytanoyl-CoA [cytosol] <-> phytanoyl-CoA [peroxisome]
   Genes: SCP2

12. MAR03517
   4(R),8-dimethyl-nonanoyl-CoA [cytosol] <-> 4(R),8-dimethyl-nonanoyl-CoA [peroxisome]

13. MAR01619, EC 6.2.1.7
   3alpha,7alpha,12alpha-trihydroxy-5beta-cholestanate [cytosol] -> 3alpha,7alpha,12alpha-trihydroxy-5beta-cholestanate [endoplasmic reticulum]
   Genes: SLC27A5 or SLC27A2
   Evidence: PMID 12543708 Closed in the default model.

14. MAR01620, EC 6.2.1.7
   3alpha,7alpha,12alpha-trihydroxy-5beta-cholestanate [cytosol] <-> 3alpha,7alpha,12alpha-trihydroxy-5beta-cholestanate [mitochondria]
   Genes: SLC27A5 or SLC27A2
   Evidence: PMID 12543708

15. Lipid, Flip-Flop Intracellular Transport, EC 2.3.1.21
   3alpha,7alpha,12alpha-trihydroxy-5beta-cholestanate [mitochondria] -> 3alpha,7alpha,12alpha-trihydroxy-5beta-cholestanate [peroxisome]
   Evidence: PMID 12840657 Closed in the default model.

16. MAR01622
   3alpha,7alpha,12alpha-trihydroxy-5beta-cholestanate [cytosol] + ATP [cytosol] + H2O [cytosol] -> 3alpha,7alpha,12alpha-trihydroxy-5beta-cholestanate [peroxisome] + ADP [cytosol] + H+ [cytosol] + Pi [cytosol]
   Genes: ABCD3
   Evidence: PMID 17173541 Closed in the default model.

17. MAR01623
   3alpha,7alpha,12alpha-trihydroxy-5beta-cholestanate [cytosol] -> 3alpha,7alpha,12alpha-trihydroxy-5beta-cholestanate [peroxisome] Closed in the default model.

18. MAR01629, EC 1.14.13.95
   25(R)THCA-CoA [cytosol] <-> 25(R)THCA-CoA [peroxisome]
   Genes: CYP8B1
   Evidence: PMID 12543708

19. MAR01630, EC 1.14.13.95
   25(R)THCA-CoA [cytosol] <-> 25(R)THCA-CoA [mitochondria]
   Genes: CYP8B1
   Evidence: PMID 12543708

20. MAR01631, EC 1.14.13.95
   25(R)THCA-CoA [cytosol] -> 25(R)THCA-CoA [endoplasmic reticulum]
   Genes: CYP8B1
   Evidence: PMID 12543708 Closed in the default model.

21. Postulated Transport Reaction
   25(R)THCA-CoA [endoplasmic reticulum] + ATP [endoplasmic reticulum] + H2O [endoplasmic reticulum] -> 25(R)THCA-CoA [peroxisome] + ADP [endoplasmic reticulum] + H+ [endoplasmic reticulum] + Pi [endoplasmic reticulum]
   Evidence: PMID 12543708, 17034878 Closed in the default model.

22. MAR01665, EC 6.2.1.7
   cholate [peroxisome] -> cholate [cytosol]
   Genes: SLC27A5 or SLC27A2
   Evidence: PMID 12543708

23. MAR01850
   cholate [cytosol] <-> cholate [endoplasmic reticulum]
   Evidence: PMID 15975683

24. MAR08658
   ATP [cytosol] + cholate [cytosol] + H2O [cytosol] -> ADP [cytosol] + cholate [extracellular] + H+ [cytosol] + Pi [cytosol]
   Genes: ABCB11 or ABCC3 Closed in the default model.

25. MAR08659
   cholate [extracellular] + HCO3- [cytosol] -> cholate [cytosol] + HCO3- [extracellular]
   Genes: SLCO1A2 or SLCO1B3 or SLCO1B1 Closed in the default model.

26. MAR01899
   HCO3- [cytosol] + noradrenaline [extracellular] + S-glutathionyl-2-4-dinitrobenzene [cytosol] <-> HCO3- [extracellular] + noradrenaline [cytosol] + S-glutathionyl-2-4-dinitrobenzene [extracellular]
   Genes: SLC7A9 or SLCO1A2 or SLCO1B3
   Evidence: PMID 14579113

27. MAR06060
   GSH [cytosol] + HCO3- [cytosol] + lithocholate [extracellular] <-> GSH [extracellular] + HCO3- [extracellular] + lithocholate [cytosol]
   Genes: SLCO1A2 and SLCO1B3
   Evidence: PMID 11076394, 11076396, 14579113

28. MAR06095
   bilirubin [extracellular] + GSH [cytosol] + HCO3- [cytosol] <-> bilirubin [cytosol] + GSH [extracellular] + HCO3- [extracellular]
   Genes: SLCO1A2 and SLCO1B3
   Evidence: PMID 11076394, 11076396, 14579113

29. MAR04765
   bilirubin [cytosol] -> bilirubin [endoplasmic reticulum]
   Evidence: PMID 12883891, 12856180, 11023036, 1554704, 18021224, 4553030, 793184, 8725559, 8781017, 12739169 Closed in the default model.

30. MAR05004
   bilirubin [cytosol] + Na+ [cytosol] -> bilirubin [endoplasmic reticulum] + Na+ [endoplasmic reticulum]
   Genes: CP
   Evidence: PMID 11023036, 1554704, 18021224, 4553030, 8725559 Closed in the default model.

31. MAR06220
   20-hydroxy-arachidonate [cytosol] + GSH [extracellular] + HCO3- [extracellular] -> 20-hydroxy-arachidonate [extracellular] + GSH [cytosol] + HCO3- [cytosol]
   Genes: SLCO2A1
   Evidence: PMID 11076394, 11076396, 14579113 Closed in the default model.

32. MAR08771
   ATP [cytosol] + GSH [cytosol] + H2O [cytosol] -> ADP [cytosol] + GSH [mitochondria] + H+ [cytosol] + Pi [cytosol] Closed in the default model.

33. MAR06391
   AKG [cytosol] + GSH [mitochondria] <-> AKG [mitochondria] + GSH [cytosol]
   Genes: SLC25A11
   Evidence: PMID 15845418

34. MAR04237
   2-oxoadipate [cytosol] + AKG [mitochondria] <-> 2-oxoadipate [mitochondria] + AKG [cytosol]
   Genes: SLC25A21
   Evidence: PMID 14598172

35. MAR06014
   AKG [cytosol] + pyruvate [extracellular] -> AKG [extracellular] + pyruvate [cytosol]
   Genes: SLC16A8 or SLC16A6 or SLC16A7 or SLC16A3 or SLC16A1 or SLC16A4 or SLC16A5
   Evidence: PMID 12739169 Closed in the default model.

36. MAR04933
   AKG [extracellular] + Na+ [extracellular] -> AKG [cytosol] + Na+ [cytosol]
   Genes: SLC25A19
   Evidence: PMID 11287335, 11327718

37. MAR06022
   acetate [extracellular] + AKG [cytosol] -> acetate [cytosol] + AKG [extracellular]
   Genes: SLC16A8 or SLC16A6 or SLC16A7 or SLC16A3 or SLC16A1 or SLC16A4 or SLC16A5
   Evidence: PMID 12739169 Closed in the default model.

38. MAR06001
   acetate [cytosol] + acetoacetate [extracellular] -> acetate [extracellular] + acetoacetate [cytosol]
   Genes: SLC16A8 or SLC16A6 or SLC16A7 or SLC16A3 or SLC16A1 or SLC16A4 or SLC16A5
   Evidence: PMID 12739169 Closed in the default model.

39. MAR04934
   acetate [extracellular] + Na+ [extracellular] -> acetate [cytosol] + Na+ [cytosol]
   Evidence: PMID 12107270, 12739169, 12829793, 17245649, 18375207, 8476015, 8557697, 9786900 Closed in the default model.

40. MAR06008
   2-hydroxybutyrate [cytosol] + acetate [extracellular] <-> 2-hydroxybutyrate [extracellular] + acetate [cytosol]
   Genes: SLC16A8 or SLC16A6 or SLC16A7 or SLC16A3 or SLC16A1 or SLC16A4 or SLC16A5
   Evidence: PMID 12739169

41. MAR06054
   (R)-3-hydroxybutanoate [cytosol] + 2-hydroxybutyrate [extracellular] -> (R)-3-hydroxybutanoate [extracellular] + 2-hydroxybutyrate [cytosol]
   Genes: SLC16A8 or SLC16A6 or SLC16A7 or SLC16A3 or SLC16A1 or SLC16A4 or SLC16A5
   Evidence: PMID 12739169 Closed in the default model.

42. MAR05018
   (R)-3-hydroxybutanoate [extracellular] + H+ [extracellular] -> (R)-3-hydroxybutanoate [cytosol] + H+ [cytosol]
   Genes: SLC16A8 or SLC16A6 or SLC16A7 or SLC16A3 or SLC16A1 or SLC16A4 or SLC16A5
   Evidence: PMID 12739169, 18305372 Closed in the default model.

43. MAR06021
   (R)-3-hydroxybutanoate [cytosol] + pyruvate [extracellular] -> (R)-3-hydroxybutanoate [extracellular] + pyruvate [cytosol]
   Genes: SLC16A8 or SLC16A6 or SLC16A7 or SLC16A3 or SLC16A1 or SLC16A4 or SLC16A5
   Evidence: PMID 12739169 Closed in the default model.

44. MAR06053
   (R)-3-hydroxybutanoate [cytosol] + retinoate [extracellular] <-> (R)-3-hydroxybutanoate [extracellular] + retinoate [cytosol]
   Genes: SLC16A8 or SLC16A6 or SLC16A7 or SLC16A3 or SLC16A1 or SLC16A4 or SLC16A5
   Evidence: PMID 12739169

45. MAR06005
   acetoacetate [cytosol] + retinoate [extracellular] <-> acetoacetate [extracellular] + retinoate [cytosol]
   Genes: SLC16A8 or SLC16A6 or SLC16A7 or SLC16A3 or SLC16A1 or SLC16A4 or SLC16A5
   Evidence: PMID 12739169

46. MAR04976
   acetoacetate [extracellular] + H+ [extracellular] -> acetoacetate [cytosol] + H+ [cytosol]
   Genes: SLC16A8 or SLC16A6 or SLC16A7 or SLC16A3 or SLC16A1 or SLC16A4 or SLC16A5
   Evidence: PMID 12107270, 12739169, 12829793, 17173541, 17245649, 18305372, 18375207, 8476015, 8557697, 9786900 Closed in the default model.

47. MAR06000
   acetoacetate [cytosol] + pyruvate [extracellular] <-> acetoacetate [extracellular] + pyruvate [cytosol]
   Genes: SLC16A8 or SLC16A6 or SLC16A7 or SLC16A3 or SLC16A1 or SLC16A4 or SLC16A5
   Evidence: PMID 12739169

48. MAR06003
   acetoacetate [cytosol] + propanoate [extracellular] <-> acetoacetate [extracellular] + propanoate [cytosol]
   Genes: SLC16A8 or SLC16A6 or SLC16A7 or SLC16A3 or SLC16A1 or SLC16A4 or SLC16A5
   Evidence: PMID 12739169

49. MAR06004
   acetoacetate [extracellular] + L-lactate [cytosol] -> acetoacetate [cytosol] + L-lactate [extracellular]
   Genes: SLC16A8 or SLC16A6 or SLC16A7 or SLC16A3 or SLC16A1 or SLC16A4 or SLC16A5
   Evidence: PMID 12739169 Closed in the default model.

50. MAR06002
   acetoacetate [cytosol] + formate [extracellular] -> acetoacetate [extracellular] + formate [cytosol]
   Genes: SLC16A8 or SLC16A6 or SLC16A7 or SLC16A3 or SLC16A1 or SLC16A4 or SLC16A5
   Evidence: PMID 12739169 Closed in the default model.

51. MAR06006
   2-hydroxybutyrate [cytosol] + acetoacetate [extracellular] -> 2-hydroxybutyrate [extracellular] + acetoacetate [cytosol]
   Genes: SLC16A8 or SLC16A6 or SLC16A7 or SLC16A3 or SLC16A1 or SLC16A4 or SLC16A5
   Evidence: PMID 12739169 Closed in the default model.

52. MAR08075
   2-hydroxybutyrate [extracellular] + H+ [extracellular] -> 2-hydroxybutyrate [cytosol] + H+ [cytosol]
   Genes: SLC16A7 or SLC16A3 or SLC16A1 Closed in the default model.

53. MAR06007
   2-hydroxybutyrate [cytosol] + pyruvate [extracellular] -> 2-hydroxybutyrate [extracellular] + pyruvate [cytosol]
   Genes: SLC16A8 or SLC16A6 or SLC16A7 or SLC16A3 or SLC16A1 or SLC16A4 or SLC16A5
   Evidence: PMID 12739169 Closed in the default model.

54. MAR06020
   pyruvate [cytosol] + retinoate [extracellular] -> pyruvate [extracellular] + retinoate [cytosol]
   Genes: SLC16A8 or SLC16A6 or SLC16A7 or SLC16A3 or SLC16A1 or SLC16A4 or SLC16A5
   Evidence: PMID 12739169 Closed in the default model.

55. MAR04928
   H+ [extracellular] + pyruvate [extracellular] -> H+ [cytosol] + pyruvate [cytosol]
   Genes: SLC16A8 or SLC16A6 or SLC16A7 or SLC16A3 or SLC16A1 or SLC16A4 or SLC16A5
   Evidence: PMID 12739169, 18305372 Closed in the default model.

56. MAR04926
   H+ [cytosol] + pyruvate [cytosol] -> H+ [mitochondria] + pyruvate [mitochondria]
   Genes: MPC1 or MPC2 or MPC1L
   Evidence: PMID 12739169, 18305372

57. MAR05426
   acetoacetate [cytosol] + pyruvate [mitochondria] <-> acetoacetate [mitochondria] + pyruvate [cytosol]

58. MAR04930
   H+ [cytosol] + pyruvate [cytosol] <-> H+ [peroxisome] + pyruvate [peroxisome]
   Genes: SLC16A8 or SLC16A6 or SLC16A7 or SLC16A3 or SLC16A1 or SLC16A4 or SLC16A5
   Evidence: PMID 12739169, 18305372

59. MAR06015
   acetate [cytosol] + pyruvate [extracellular] -> acetate [extracellular] + pyruvate [cytosol]
   Genes: SLC16A8 or SLC16A6 or SLC16A7 or SLC16A3 or SLC16A1 or SLC16A4 or SLC16A5
   Evidence: PMID 12739169 Closed in the default model.

60. MAR04935
   acetate [extracellular] + H+ [extracellular] -> acetate [cytosol] + H+ [cytosol]
   Genes: SLC16A8 or SLC16A6 or SLC16A7 or SLC16A3 or SLC16A1 or SLC16A4 or SLC16A5
   Evidence: PMID 12107270, 12739169, 12829793, 17173541, 17245649, 18305372, 18375207, 8476015, 8557697, 9651205, 9786900 Closed in the default model.

61. MAR06031
   acetate [cytosol] + formate [extracellular] -> acetate [extracellular] + formate [cytosol]
   Genes: SLC16A8 or SLC16A6 or SLC16A7 or SLC16A3 or SLC16A1 or SLC16A4 or SLC16A5
   Evidence: PMID 12739169 Closed in the default model.

62. MAR06033
   acetate [extracellular] + L-lactate [cytosol] -> acetate [cytosol] + L-lactate [extracellular]
   Genes: SLC16A8 or SLC16A6 or SLC16A7 or SLC16A3 or SLC16A1 or SLC16A4 or SLC16A5
   Evidence: PMID 12739169 Closed in the default model.

63. MAR06032
   acetate [cytosol] + propanoate [extracellular] -> acetate [extracellular] + propanoate [cytosol]
   Genes: SLC16A8 or SLC16A6 or SLC16A7 or SLC16A3 or SLC16A1 or SLC16A4 or SLC16A5
   Evidence: PMID 12739169 Closed in the default model.

64. MAR06035
   acetate [cytosol] + retinoate [extracellular] <-> acetate [extracellular] + retinoate [cytosol]
   Genes: SLC16A8 or SLC16A6 or SLC16A7 or SLC16A3 or SLC16A1 or SLC16A4 or SLC16A5
   Evidence: PMID 12739169

65. MAR06036
   (R)-3-hydroxybutanoate [cytosol] + acetate [extracellular] -> (R)-3-hydroxybutanoate [extracellular] + acetate [cytosol]
   Genes: SLC16A8 or SLC16A6 or SLC16A7 or SLC16A3 or SLC16A1 or SLC16A4 or SLC16A5
   Evidence: PMID 12739169 Closed in the default model.

66. MAR06034
   acetate [cytosol] + butyrate [extracellular] -> acetate [extracellular] + butyrate [cytosol]
   Genes: SLC16A8 or SLC16A6 or SLC16A7 or SLC16A3 or SLC16A1 or SLC16A4 or SLC16A5
   Evidence: PMID 12739169 Closed in the default model.

67. MAR06019
   butyrate [cytosol] + pyruvate [extracellular] -> butyrate [extracellular] + pyruvate [cytosol]
   Genes: SLC16A8 or SLC16A6 or SLC16A7 or SLC16A3 or SLC16A1 or SLC16A4 or SLC16A5
   Evidence: PMID 12739169 Closed in the default model.

68. MAR00155
   butyrate [extracellular] -> butyrate [cytosol]
   Genes: SLC27A6 or FABP3 or SLC27A1 or CD36 or SLC27A3 or FABP2 or FABP1 or FABP7 or FABP5 or SLC27A4 or FABP6 or FABP4 or FABP12 or FABP9 Closed in the default model.

69. MAR06039
   butyrate [cytosol] + formate [extracellular] -> butyrate [extracellular] + formate [cytosol]
   Genes: SLC16A8 or SLC16A6 or SLC16A7 or SLC16A3 or SLC16A1 or SLC16A4 or SLC16A5
   Evidence: PMID 12739169 Closed in the default model.

70. MAR06012
   2-hydroxybutyrate [cytosol] + butyrate [extracellular] -> 2-hydroxybutyrate [extracellular] + butyrate [cytosol]
   Genes: SLC16A8 or SLC16A6 or SLC16A7 or SLC16A3 or SLC16A1 or SLC16A4 or SLC16A5
   Evidence: PMID 12739169 Closed in the default model.

71. MAR06043
   butyrate [cytosol] + propanoate [extracellular] -> butyrate [extracellular] + propanoate [cytosol]
   Genes: SLC16A8 or SLC16A6 or SLC16A7 or SLC16A3 or SLC16A1 or SLC16A4 or SLC16A5
   Evidence: PMID 12739169 Closed in the default model.

72. MAR06027
   AKG [cytosol] + butyrate [extracellular] -> AKG [extracellular] + butyrate [cytosol]
   Genes: SLC16A8 or SLC16A6 or SLC16A7 or SLC16A3 or SLC16A1 or SLC16A4 or SLC16A5
   Evidence: PMID 12739169 Closed in the default model.

73. MAR05992
   AKG [extracellular] + 3 Na+ [extracellular] -> AKG [cytosol] + 3 Na+ [cytosol]
   Genes: SLC13A3
   Evidence: PMID 12739168, 12915942 Closed in the default model.

74. MAR06023
   AKG [cytosol] + formate [extracellular] -> AKG [extracellular] + formate [cytosol]
   Genes: SLC16A8 or SLC16A6 or SLC16A7 or SLC16A3 or SLC16A1 or SLC16A4 or SLC16A5
   Evidence: PMID 12739169 Closed in the default model.

75. MAR06029
   (R)-3-hydroxybutanoate [cytosol] + AKG [extracellular] -> (R)-3-hydroxybutanoate [extracellular] + AKG [cytosol]
   Genes: SLC16A8 or SLC16A6 or SLC16A7 or SLC16A3 or SLC16A1 or SLC16A4 or SLC16A5
   Evidence: PMID 12739169 Closed in the default model.

76. MAR06024
   AKG [cytosol] + propanoate [extracellular] -> AKG [extracellular] + propanoate [cytosol]
   Genes: SLC16A8 or SLC16A6 or SLC16A7 or SLC16A3 or SLC16A1 or SLC16A4 or SLC16A5
   Evidence: PMID 12739169 Closed in the default model.

77. MAR06030
   2-hydroxybutyrate [cytosol] + AKG [extracellular] -> 2-hydroxybutyrate [extracellular] + AKG [cytosol]
   Genes: SLC16A8 or SLC16A6 or SLC16A7 or SLC16A3 or SLC16A1 or SLC16A4 or SLC16A5
   Evidence: PMID 12739169 Closed in the default model.

78. MAR06025
   acetoacetate [extracellular] + AKG [cytosol] -> acetoacetate [cytosol] + AKG [extracellular]
   Genes: SLC16A8 or SLC16A6 or SLC16A7 or SLC16A3 or SLC16A1 or SLC16A4 or SLC16A5
   Evidence: PMID 12739169 Closed in the default model.

79. MAR06046
   acetoacetate [cytosol] + butyrate [extracellular] -> acetoacetate [extracellular] + butyrate [cytosol]
   Genes: SLC16A8 or SLC16A6 or SLC16A7 or SLC16A3 or SLC16A1 or SLC16A4 or SLC16A5
   Evidence: PMID 12739169 Closed in the default model.

80. MAR06047
   (R)-3-hydroxybutanoate [cytosol] + acetoacetate [extracellular] -> (R)-3-hydroxybutanoate [extracellular] + acetoacetate [cytosol]
   Genes: SLC16A8 or SLC16A6 or SLC16A7 or SLC16A3 or SLC16A1 or SLC16A4 or SLC16A5
   Evidence: PMID 12739169 Closed in the default model.

81. MAR04977
   acetoacetate [cytosol] + H+ [cytosol] -> acetoacetate [mitochondria] + H+ [mitochondria]
   Genes: SLC16A1
   Evidence: PMID 12739169, 18305372 Closed in the default model.

82. Acetoacetate Intracellular Transport Unknown Mechanism, EC 2.3.1.16
   acetoacetate [cytosol] <-> acetoacetate [peroxisome]

83. MAR06051
   butyrate [cytosol] + retinoate [extracellular] -> butyrate [extracellular] + retinoate [cytosol]
   Genes: SLC16A8 or SLC16A6 or SLC16A7 or SLC16A3 or SLC16A1 or SLC16A4 or SLC16A5
   Evidence: PMID 12739169 Closed in the default model.

84. MAR06048
   butyrate [extracellular] + L-lactate [cytosol] -> butyrate [cytosol] + L-lactate [extracellular]
   Genes: SLC16A8 or SLC16A6 or SLC16A7 or SLC16A3 or SLC16A1 or SLC16A4 or SLC16A5
   Evidence: PMID 12739169 Closed in the default model.

85. Butyrate Mitochondrial Transport via Proton Symport, Reversible
   butyrate [cytosol] + H+ [cytosol] -> H+ [mitochondria] + butyrate [mitochondria]
   Genes: SLC16A1 Closed in the default model.

86. Butyrate Transport via Proton Symport, Reversible
   butyrate [extracellular] + H+ [extracellular] <-> butyrate [cytosol] + H+ [cytosol]
   Genes: SLC16A1
   Evidence: PMID 10510291, 11827462, 12739169, 7835905, 8476015, 9508842, 9649795, 9824713

87. MAR05998
   H+ [extracellular] + L-lactate [extracellular] -> H+ [cytosol] + L-lactate [cytosol]
   Genes: SLC16A8 or SLC16A6 or SLC16A7 or SLC16A3 or SLC16A1 or SLC16A4 or SLC16A5
   Evidence: PMID 12739169, 18305372 Closed in the default model.

88. MAR06018
   L-lactate [cytosol] + pyruvate [extracellular] -> L-lactate [extracellular] + pyruvate [cytosol]
   Genes: SLC16A8 or SLC16A6 or SLC16A7 or SLC16A3 or SLC16A1 or SLC16A4 or SLC16A5
   Evidence: PMID 12739169 Closed in the default model.

89. MAR06011
   2-hydroxybutyrate [cytosol] + L-lactate [extracellular] -> 2-hydroxybutyrate [extracellular] + L-lactate [cytosol]
   Genes: SLC16A8 or SLC16A6 or SLC16A7 or SLC16A3 or SLC16A1 or SLC16A4 or SLC16A5
   Evidence: PMID 12739169 Closed in the default model.

90. MAR06038
   formate [extracellular] + L-lactate [cytosol] -> formate [cytosol] + L-lactate [extracellular]
   Genes: SLC16A8 or SLC16A6 or SLC16A7 or SLC16A3 or SLC16A1 or SLC16A4 or SLC16A5
   Evidence: PMID 12739169 Closed in the default model.

91. MAR06016
   formate [cytosol] + pyruvate [extracellular] -> formate [extracellular] + pyruvate [cytosol]
   Genes: SLC16A8 or SLC16A6 or SLC16A7 or SLC16A3 or SLC16A1 or SLC16A4 or SLC16A5
   Evidence: PMID 12739169 Closed in the default model.

92. MAR06009
   2-hydroxybutyrate [cytosol] + formate [extracellular] -> 2-hydroxybutyrate [extracellular] + formate [cytosol]
   Genes: SLC16A8 or SLC16A6 or SLC16A7 or SLC16A3 or SLC16A1 or SLC16A4 or SLC16A5
   Evidence: PMID 12739169 Closed in the default model.

93. MAR06037
   formate [cytosol] + propanoate [extracellular] -> formate [extracellular] + propanoate [cytosol]
   Genes: SLC16A8 or SLC16A6 or SLC16A7 or SLC16A3 or SLC16A1 or SLC16A4 or SLC16A5
   Evidence: PMID 12739169 Closed in the default model.

94. MAR06041
   (R)-3-hydroxybutanoate [cytosol] + formate [extracellular] -> (R)-3-hydroxybutanoate [extracellular] + formate [cytosol]
   Genes: SLC16A8 or SLC16A6 or SLC16A7 or SLC16A3 or SLC16A1 or SLC16A4 or SLC16A5
   Evidence: PMID 12739169 Closed in the default model.

95. MAR06040
   formate [cytosol] + retinoate [extracellular] -> formate [extracellular] + retinoate [cytosol]
   Genes: SLC16A8 or SLC16A6 or SLC16A7 or SLC16A3 or SLC16A1 or SLC16A4 or SLC16A5
   Evidence: PMID 12739169 Closed in the default model.

96. MAR06049
   L-lactate [cytosol] + retinoate [extracellular] <-> L-lactate [extracellular] + retinoate [cytosol]
   Genes: SLC16A8 or SLC16A6 or SLC16A7 or SLC16A3 or SLC16A1 or SLC16A4 or SLC16A5
   Evidence: PMID 12739169

97. MAR06026
   AKG [cytosol] + L-lactate [extracellular] -> AKG [extracellular] + L-lactate [cytosol]
   Genes: SLC16A8 or SLC16A6 or SLC16A7 or SLC16A3 or SLC16A1 or SLC16A4 or SLC16A5
   Evidence: PMID 12739169 Closed in the default model.

98. Transport of Kynurenic Acid
   AKG [cytosol] + 4-hydroxy-2-quinolinecarboxylic acid [extracellular] <-> 4-hydroxy-2-quinolinecarboxylic acid [cytosol] + AKG [extracellular]
   Genes: SLC22A8 or SLC22A6

99. Transport of 2-Oxoadipate by Alpha-Ketoglutarate Antiport, EC 3.1.1.4
   2-oxoadipate [cytosol] + AKG [extracellular] -> AKG [cytosol] + 2-oxoadipate [extracellular] Closed in the default model.

100. MAR06028
   AKG [cytosol] + retinoate [extracellular] -> AKG [extracellular] + retinoate [cytosol]
   Genes: SLC16A8 or SLC16A6 or SLC16A7 or SLC16A3 or SLC16A1 or SLC16A4 or SLC16A5
   Evidence: PMID 12739169 Closed in the default model.

101. Transport of Homovanillate by Oat3
   AKG [extracellular] + homovanillate [cytosol] <-> AKG [cytosol] + homovanillate [extracellular]
   Genes: SLC22A8
   Evidence: PMID 11967025, 12679720, 21865262

102. MAR09623
   AKG [cytosol] + dehydroepiandrosterone sulfate [extracellular] -> AKG [extracellular] + dehydroepiandrosterone sulfate [cytosol]
   Genes: SLC22A7 or SLC22A11 Closed in the default model.

103. Transport of 3-Hydroxy-Glutarate, Extracellular, Antiport
   AKG [extracellular] + 3-Hydroxy-Glutarate [cytosol] <-> AKG [cytosol] + 3-Hydroxy-Glutarate [extracellular]
   Genes: SLC22A8

104. MAR09624
   AKG [cytosol] + estrone 3-sulfate [extracellular] -> AKG [extracellular] + estrone 3-sulfate [cytosol]
   Genes: SLC22A7 or SLC22A11 Closed in the default model.

105. Transport of 2-Hydroxy-Glutarate, Extracellular, Antiport
   AKG [extracellular] + 2-Hydroxy-Glutarate [cytosol] -> AKG [cytosol] + 2-Hydroxy-Glutarate [extracellular]
   Genes: SLC22A8 Closed in the default model.

106. MAR08022
   AKG [cytosol] + L-2-aminoadipate [mitochondria] -> AKG [mitochondria] + L-2-aminoadipate [cytosol]
   Genes: SLC25A21 Closed in the default model.

107. MAR04852
   AKG [cytosol] + malate [mitochondria] <-> AKG [mitochondria] + malate [cytosol]
   Genes: SLC25A11
   Evidence: PMID 14598172, 17173541, 18406340, 10585886, 4424886, 4441366, 5099217, 8329439

108. MAR06286
   AKG [mitochondria] + citrate [cytosol] + H+ [cytosol] -> AKG [cytosol] + citrate [mitochondria] + H+ [mitochondria]
   Genes: SLC25A1
   Evidence: PMID 14598172

109. MAR04851
   AKG [cytosol] + succinate [mitochondria] -> AKG [mitochondria] + succinate [cytosol]
   Genes: SLC25A10
   Evidence: PMID 14598172, 17173541, 18406340, 10585886, 4424886, 4441366, 5099217, 8329439 Closed in the default model.

110. MAR06289
   AKG [mitochondria] + H+ [cytosol] + isocitrate [cytosol] -> AKG [cytosol] + H+ [mitochondria] + isocitrate [mitochondria]
   Genes: SLC25A1
   Evidence: PMID 14598172

111. MAR06330
   AKG [cytosol] + Pi [mitochondria] -> AKG [mitochondria] + Pi [cytosol]
   Genes: SLC25A10
   Evidence: PMID 14598172, 10585886, 4424886, 4441366, 5099217, 8329439 Closed in the default model.

112. MAR06293
   AKG [mitochondria] + cis-aconitate [cytosol] + H+ [cytosol] -> AKG [cytosol] + cis-aconitate [mitochondria] + H+ [mitochondria]
   Genes: SLC25A1
   Evidence: PMID 14598172

113. MAR00713
   AKG [cytosol] + isocitrate [peroxisome] -> AKG [peroxisome] + isocitrate [cytosol]
   Genes: HIF1A
   Evidence: PMID 16919238, 14598172, 18406340, 8132483, 16919238, 17173541

114. MAR04972
   citrate [cytosol] + isocitrate [mitochondria] <-> citrate [mitochondria] + isocitrate [cytosol]
   Genes: SLC25A1
   Evidence: PMID 14598172

115. MAR04964
   citrate [mitochondria] + H+ [mitochondria] + malate [cytosol] -> citrate [cytosol] + H+ [cytosol] + malate [mitochondria]
   Genes: SLC25A1
   Evidence: PMID 14598172, 18406340, 8132483, 16919238, 17173541

116. MAR04971
   citrate [mitochondria] + PEP [cytosol] <-> citrate [cytosol] + PEP [mitochondria]
   Genes: SLC25A1
   Evidence: PMID 14598172

117. MAR06276
   cis-aconitate [cytosol] + citrate [mitochondria] <-> cis-aconitate [mitochondria] + citrate [cytosol]
   Genes: SLC25A1
   Evidence: PMID 14598172

118. MAR06277
   cis-aconitate [cytosol] + isocitrate [mitochondria] <-> cis-aconitate [mitochondria] + isocitrate [cytosol]
   Genes: SLC25A1
   Evidence: PMID 14598172

119. MAR06298
   cis-aconitate [mitochondria] + PEP [cytosol] <-> cis-aconitate [cytosol] + PEP [mitochondria]
   Genes: SLC25A1
   Evidence: PMID 14598172

120. MAR06294
   cis-aconitate [cytosol] + H+ [cytosol] + succinate [mitochondria] -> cis-aconitate [mitochondria] + H+ [mitochondria] + succinate [cytosol]
   Genes: SLC25A1
   Evidence: PMID 14598172

121. Mitochondrial Carrier (Mc) Tcdb:2.A.29.7.2
   AKG [cytosol] + cis-aconitate [mitochondria] <-> AKG [mitochondria] + cis-aconitate [cytosol]
   Genes: SLC25A1
   Evidence: PMID 14598172, 16919238, 17173541, 18406340, 8132483

122. Mitochondrial Carrier (Mc) Tcdb:2.A.29.7.2
   AKG [cytosol] + isocitrate [mitochondria] <-> AKG [mitochondria] + isocitrate [cytosol]
   Genes: SLC25A1
   Evidence: PMID 14598172, 16919238, 17173541, 18406340, 8132483

123. Mitochondrial Carrier (Mc) Tcdb:2.A.29.7.2
   AKG [cytosol] + citrate [mitochondria] <-> AKG [mitochondria] + citrate [cytosol]
   Genes: SLC25A1
   Evidence: PMID 14598172, 16919238, 17173541, 18406340, 8132483

124. MAR06287
   citrate [cytosol] + H+ [cytosol] + succinate [mitochondria] -> citrate [mitochondria] + H+ [mitochondria] + succinate [cytosol]
   Genes: SLC25A1
   Evidence: PMID 14598172

125. MAR04957
   citrate [mitochondria] -> citrate [cytosol] Closed in the default model.

126. MAR06288
   citrate [cytosol] + H+ [cytosol] + oxalate [mitochondria] -> citrate [mitochondria] + H+ [mitochondria] + oxalate [cytosol]
   Genes: SLC25A1
   Evidence: PMID 14598172

127. Citrate Transport, Mitochondrial, EC 4.2.1.56
   citrate [cytosol] + malate [mitochondria] <-> citrate [mitochondria] + malate [cytosol]
   Genes: SLC25A1
   Evidence: PMID 14598172

128. Mitochondrial Carrier (Mc) Tcdb:2.A.29.7.2
   citrate [cytosol] + succinate [mitochondria] <-> citrate [mitochondria] + succinate [cytosol]
   Genes: SLC25A1
   Evidence: PMID 14598172, 16919238, 17173541, 18406340, 8132483

129. Mitochondrial Carrier (Mc) Tcdb:2.A.29.7.2
   citrate [mitochondria] + oxalate [cytosol] <-> citrate [cytosol] + oxalate [mitochondria]
   Genes: SLC25A1
   Evidence: PMID 14598172, 16919238, 17173541, 18406340, 8132483

130. MAR06292
   H+ [cytosol] + isocitrate [cytosol] + oxalate [mitochondria] -> H+ [mitochondria] + isocitrate [mitochondria] + oxalate [cytosol]
   Genes: SLC25A1
   Evidence: PMID 14598172

131. MAR06297
   isocitrate [mitochondria] + PEP [cytosol] <-> isocitrate [cytosol] + PEP [mitochondria]
   Genes: SLC25A1
   Evidence: PMID 14598172

132. MAR06290
   H+ [cytosol] + isocitrate [cytosol] + succinate [mitochondria] -> H+ [mitochondria] + isocitrate [mitochondria] + succinate [cytosol]
   Genes: SLC25A1
   Evidence: PMID 14598172

133. Mitochondrial Carrier (Mc) Tcdb:2.A.29.7.2
   isocitrate [mitochondria] + malate [cytosol] <-> isocitrate [cytosol] + malate [mitochondria]
   Genes: SLC25A1
   Evidence: PMID 14598172, 16919238, 17173541, 18406340, 8132483

134. MAR06291
   H+ [cytosol] + isocitrate [cytosol] + malate [mitochondria] -> H+ [mitochondria] + isocitrate [mitochondria] + malate [cytosol]
   Genes: SLC25A1
   Evidence: PMID 14598172

135. Mitochondrial Carrier (Mc) Tcdb:2.A.29.7.2
   isocitrate [mitochondria] + succinate [cytosol] <-> isocitrate [cytosol] + succinate [mitochondria]
   Genes: SLC25A1
   Evidence: PMID 14598172, 16919238, 17173541, 18406340, 8132483

136. MAR06986
   isocitrate [cytosol] <-> isocitrate [peroxisome]

137. Mitochondrial Carrier (Mc) Tcdb:2.A.29.7.2
   isocitrate [mitochondria] + oxalate [cytosol] <-> isocitrate [cytosol] + oxalate [mitochondria]
   Genes: SLC25A1
   Evidence: PMID 14598172, 16919238, 17173541, 18406340, 8132483

138. Transport of Isocitrate
   isocitrate [extracellular] <-> isocitrate [cytosol]

139. MAR06296
   cis-aconitate [cytosol] + H+ [cytosol] + oxalate [mitochondria] -> cis-aconitate [mitochondria] + H+ [mitochondria] + oxalate [cytosol]
   Genes: SLC25A1
   Evidence: PMID 14598172

140. Mitochondrial Carrier (Mc) Tcdb:2.A.29.7.2
   cis-aconitate [mitochondria] + succinate [cytosol] <-> cis-aconitate [cytosol] + succinate [mitochondria]
   Genes: SLC25A1
   Evidence: PMID 14598172, 16919238, 17173541, 18406340, 8132483

141. MAR06295
   cis-aconitate [cytosol] + H+ [cytosol] + malate [mitochondria] -> cis-aconitate [mitochondria] + H+ [mitochondria] + malate [cytosol]
   Genes: SLC25A1
   Evidence: PMID 14598172

142. Mitochondrial Carrier (Mc) Tcdb:2.A.29.7.2
   cis-aconitate [mitochondria] + malate [cytosol] <-> cis-aconitate [cytosol] + malate [mitochondria]
   Genes: SLC25A1
   Evidence: PMID 14598172, 16919238, 17173541, 18406340, 8132483

143. Mitochondrial Carrier (Mc) Tcdb:2.A.29.7.2
   cis-aconitate [mitochondria] + oxalate [cytosol] <-> cis-aconitate [cytosol] + oxalate [mitochondria]
   Genes: SLC25A1
   Evidence: PMID 14598172, 16919238, 17173541, 18406340, 8132483

144. Transport of Cis-Aconitate, Extracellular
   cis-aconitate [cytosol] + 3 Na+ [cytosol] -> 3 Na+ [extracellular] + cis-aconitate [extracellular] Closed in the default model.

145. MAR03949
   malate [mitochondria] + OAA [cytosol] -> malate [cytosol] + OAA [mitochondria] Closed in the default model.

146. MAR04855
   fumarate [cytosol] + malate [mitochondria] <-> fumarate [mitochondria] + malate [cytosol]
   Genes: SLC25A11
   Evidence: PMID 14598172, 17173541, 18406340, 10585886, 4424886, 4441366, 5099217, 8329439

147. MAR04865
   malate [cytosol] + Pi [mitochondria] -> malate [mitochondria] + Pi [cytosol]
   Genes: SLC25A10
   Evidence: PMID 14598172, 10585886, 4424886, 4441366, 5099217, 8329439

148. MAR06522
   malate [cytosol] + thiosulfate [mitochondria] <-> malate [mitochondria] + thiosulfate [cytosol]
   Genes: SLC25A10

149. Transport of Methylmalonate, Antiport with Thio-Sulphate
   methylmalonate [cytosol] + thiosulfate [extracellular] <-> thiosulfate [cytosol] + methylmalonate [extracellular]
   Evidence: PMID 18213522

150. Transport of Methylmalonate, Antiport with Sulphite
   methylmalonate [cytosol] + sulfite [extracellular] <-> sulfite [cytosol] + methylmalonate [extracellular]
   Evidence: PMID 18213522

151. MAR03951
   Na+ [cytosol] + sulfite [cytosol] -> Na+ [extracellular] + sulfite [extracellular] Closed in the default model.

152. MAR04184, EC 1.8.2.1
   2 ferricytochrome C [mitochondria] + H2O [cytosol] + sulfite [cytosol] -> 2 ferrocytochrome C [mitochondria] + 2 H+ [cytosol] + sulfate [cytosol]
   Genes: SUOX
   Evidence: PMID 17459792 Closed in the default model.

153. MAR01913
   2 ATP [cytosol] + 2 H2O [cytosol] + sulfate [cytosol] -> 2 ADP [cytosol] + 2 H+ [cytosol] + 2 Pi [cytosol] + sulfate [extracellular]
   Evidence: PMID 15297262 Closed in the default model.

154. MAR01914
   HCO3- [cytosol] + sulfate [extracellular] -> HCO3- [extracellular] + sulfate [cytosol]
   Genes: SLC26A3 or SLC26A8 or SLC26A1 or SLC26A7 or SLC26A2 or SLC26A9 or SLC26A11
   Evidence: PMID 12759755 Closed in the default model.

155. MAR06068
   glutathionyl-leukotriene C4 [cytosol] + HCO3- [cytosol] + lithocholate [extracellular] <-> glutathionyl-leukotriene C4 [extracellular] + HCO3- [extracellular] + lithocholate [cytosol]
   Genes: SLCO1A2 and SLCO1B3
   Evidence: PMID 11076394, 11076396, 14579113

156. MAR06089
   glutathionyl-leukotriene C4 [cytosol] + HCO3- [cytosol] + sulfotaurolithocholate [extracellular] <-> glutathionyl-leukotriene C4 [extracellular] + HCO3- [extracellular] + sulfotaurolithocholate [cytosol]
   Genes: SLCO1A2 and SLCO1B3
   Evidence: PMID 11076394, 11076396, 14579113

157. MAR06142
   20-hydroxy-arachidonate [cytosol] + glutathionyl-leukotriene C4 [extracellular] + HCO3- [extracellular] -> 20-hydroxy-arachidonate [extracellular] + glutathionyl-leukotriene C4 [cytosol] + HCO3- [cytosol]
   Genes: SLCO1B1
   Evidence: PMID 14579113, 11076396 Closed in the default model.

158. MAR01898
   glutathionyl-leukotriene C4 [cytosol] + HCO3- [cytosol] + noradrenaline [extracellular] -> glutathionyl-leukotriene C4 [extracellular] + HCO3- [extracellular] + noradrenaline [cytosol]
   Genes: SLC7A9 or SLCO1A2 or SLCO1B3
   Evidence: PMID 14579113 Closed in the default model.

159. MAR06069
   HCO3- [cytosol] + lithocholate [extracellular] + S-glutathionyl-2-4-dinitrobenzene [cytosol] <-> HCO3- [extracellular] + lithocholate [cytosol] + S-glutathionyl-2-4-dinitrobenzene [extracellular]
   Genes: SLCO1A2 and SLCO1B3
   Evidence: PMID 11076394, 11076396, 14579113

160. MAR06070
   HCO3- [cytosol] + lithocholate [extracellular] + S-glutathionyl-ethacrynic acid [cytosol] <-> HCO3- [extracellular] + lithocholate [cytosol] + S-glutathionyl-ethacrynic acid [extracellular]
   Genes: SLCO1A2 and SLCO1B3
   Evidence: PMID 11076394, 11076396, 14579113

161. MAR06072
   HCO3- [cytosol] + S-glutathionyl-2-4-dinitrobenzene [cytosol] + taurolithocholate [extracellular] <-> HCO3- [extracellular] + S-glutathionyl-2-4-dinitrobenzene [extracellular] + taurolithocholate [cytosol]
   Genes: SLCO1A2 and SLCO1B3
   Evidence: PMID 11076394, 11076396, 14579113

162. MAR06075
   glycolithocholate [extracellular] + HCO3- [cytosol] + S-glutathionyl-2-4-dinitrobenzene [cytosol] <-> glycolithocholate [cytosol] + HCO3- [extracellular] + S-glutathionyl-2-4-dinitrobenzene [extracellular]
   Genes: SLCO1A2 and SLCO1B3
   Evidence: PMID 11076394, 11076396, 14579113

163. MAR06081
   HCO3- [cytosol] + S-glutathionyl-2-4-dinitrobenzene [cytosol] + tauroursodeoxycholate [extracellular] <-> HCO3- [extracellular] + S-glutathionyl-2-4-dinitrobenzene [extracellular] + tauroursodeoxycholate [cytosol]
   Genes: SLCO1A2 and SLCO1B3
   Evidence: PMID 11076394, 11076396, 14579113

164. MAR06084
   glycoursodeoxycholate [extracellular] + HCO3- [cytosol] + S-glutathionyl-2-4-dinitrobenzene [cytosol] <-> glycoursodeoxycholate [cytosol] + HCO3- [extracellular] + S-glutathionyl-2-4-dinitrobenzene [extracellular]
   Genes: SLCO1A2 and SLCO1B3
   Evidence: PMID 11076394, 11076396, 14579113

165. MAR06087
   HCO3- [cytosol] + S-glutathionyl-2-4-dinitrobenzene [cytosol] + sulfoglycolithocholate [extracellular] <-> HCO3- [extracellular] + S-glutathionyl-2-4-dinitrobenzene [extracellular] + sulfoglycolithocholate [cytosol]
   Genes: SLCO1A2 and SLCO1B3
   Evidence: PMID 11076394, 11076396, 14579113

166. MAR06131
   estrone 3-sulfate [extracellular] + HCO3- [cytosol] + S-glutathionyl-2-4-dinitrobenzene [cytosol] <-> estrone 3-sulfate [cytosol] + HCO3- [extracellular] + S-glutathionyl-2-4-dinitrobenzene [extracellular]
   Genes: SLCO1B1
   Evidence: PMID 14579113, 11076396

167. MAR07944
   estrone 3-sulfate [cytosol] -> estrone 3-sulfate [endoplasmic reticulum] Closed in the default model.

168. Estrone-Sulphate Transport by ABCa11
   ATP [cytosol] + estrone 3-sulfate [cytosol] + H2O [cytosol] -> ADP [cytosol] + estrone 3-sulfate [extracellular] + H+ [cytosol] + Pi [cytosol]
   Genes: ABCC11 Closed in the default model.